Valine, leucine and isoleucine degradation in Polaromonas sp. EUR3 1.2.1
Subsystem of 1305734.0 (lanl/friendlyNets), a genome-scale metabolic model of Polaromonas sp. EUR3 1.2.1. It holds 9 reactions and 32 genes.
The model file names no subsystems; reactions are grouped by the subsystem or pathway that their identifiers have in BiGG, VMH, KEGG or MetaCyc, so a group may be only a fragment of its pathway.

1. Propanoyl-CoA:carbon-dioxide ligase (ADP-forming) (rxn01355_c0), EC 6.4.1.3
   Propionyl-CoA + ATP + H2CO3 → D-methylmalonyl-CoA + ADP + Phosphate + H+  (cytosol)
   Genes: MCZ8257102.1 or MCZ8257104.1

2. (2S,3S)-3-hydroxy-2-methylbutanoyl-CoA:NAD+ oxidoreductase (rxn02933_c0), EC 1.1.1.178, 1.1.1.35
   2-methyl-3-hydroxy-butyryl-CoA + NAD ⇌ 2-Methylacetoacetyl-CoA + NADH + H+  (cytosol)
   Genes: MCZ8257886.1 and (MCZ8257886.1 or MCZ8256944.1 or MCZ8255825.1 or MCZ8258016.1)

3. acetyl-CoA:propanoyl-CoA 2-C-acetyltransferase (rxn00676_c0), EC 2.3.1.16, 2.3.1.9
   Acetyl-CoA + Propionyl-CoA ⇌ CoA + 2-Methylacetoacetyl-CoA  (cytosol)
   Genes: MCZ8257241.1 or MCZ8254071.1 or MCZ8257514.1 or MCZ8257887.1 or MCZ8258054.1

4. (S)-3-Hydroxy-3-methylglutaryl-CoA hydro-lyase (trans-3-methylglutaconyl-CoA-forming) (rxn01504_c0), EC 4.2.1.18
   HMG-CoA ⇌ 3-Methylglutaconyl-CoA + H2O  (cytosol)
   Genes: MCZ8255316.1

5. (S)-3-Hydroxyisobutyryl-CoA hydro-lyase (rxn02949_c0), EC 4.2.1.17
   Methacrylyl-CoA + H2O ⇌ (S)-3-Hydroxyisobutyryl-CoA  (cytosol)
   Genes: MCZ8255904.1 or MCZ8257713.1 or MCZ8258419.1 or MCZ8258366.1 or MCZ8258271.1 or MCZ8256804.1 or MCZ8258016.1 or MCZ8256943.1 or MCZ8256944.1 or MCZ8257712.1 or MCZ8256578.1

6. (2S,3S)-3-Hydroxy-2-methylbutanoyl-CoA hydro-liase (rxn02934_c0), EC 4.2.1.17
   2-methyl-3-hydroxy-butyryl-CoA ⇌ Tiglyl-CoA + H2O  (cytosol)
   Genes: MCZ8255904.1 or MCZ8257713.1 or MCZ8258419.1 or MCZ8258366.1 or MCZ8258271.1 or MCZ8256804.1 or MCZ8258016.1 or MCZ8256943.1 or MCZ8256944.1 or MCZ8257712.1 or MCZ8256578.1 or MCZ8257886.1

7. L-Alanine:3-oxopropanoate aminotransferase (rxn02925_c0), EC 2.6.1.18
   3-Oxo-2-methylpropanoate + L-Alanine ⇌ L-3-Amino-isobutyrate + Pyruvate  (cytosol)
   Genes: MCZ8258215.1 or MCZ8257860.1

8. (R)-Methylmalonyl-CoA CoA-carbonylmutase (rxn00602_c0), EC 5.4.99.2
   L-methylmalonyl-CoA ⇌ Succinyl-CoA  (cytosol)
   Genes: MCZ8257398.1 or MCZ8257106.1 or MCZ8257678.1 or MCZ8254945.1 or MCZ8255557.1

9. 3-Methylcrotonoyl-CoA:carbon-dioxide ligase (ADP-forming) (rxn02889_c0), EC 6.4.1.4
   Dimethylacryloyl-CoA + ATP + H2CO3 → ADP + Phosphate + H+ + 3-Methylglutaconyl-CoA  (cytosol)
   Genes: MCZ8256606.1 or MCZ8255314.1 or MCZ8255318.1 or MCZ8254804.1